Sulfur metabolism in Corynebacterium jeikeium K411
Subsystem of 306537.10 (emmamglass/PATHGENN), a genome-scale metabolic model of Corynebacterium jeikeium K411. It holds 6 reactions and 8 genes.
The model file names no subsystems; reactions are grouped by the subsystem or pathway that their identifiers have in BiGG, VMH, KEGG or MetaCyc, so a group may be only a fragment of its pathway.
Gene identifiers with a prefix, such as bri:FDF13_08965, appear to be sequence matches in KEGG and can belong to other species.

1. thiosulfate:cyanide sulfurtranserase, EC 2.8.1.1
   HCN + H2S2O3 <=> Thiocyanate + H+ + Sulfite  (cytosol)
   Genes: bri:FDF13_08965 or cjk:jk0205 or cjk:jk1668

2. Phosphoadenylyl-Sulfate Reductase (Thioredoxin), EC 1.8.4.8
   3-phosphoadenylylsulfate + trdrd <=> Adenosine 3-5-bisphosphate + H+ + Sulfite + trdox  (cytosol)
   Genes: chm:B842_11760 or cjk:jk0245

3. Sulfite Reductase (Ferredoxin), EC 1.8.7.1
   6 H+ + Sulfite + 6 Reducedferredoxin <=> 3 H2O + H2S + 6 Oxidizedferredoxin  (cytosol)
   Genes: cjk:jk0243

4. 3'-Phospho-5'-Adenylyl Sulfate 3'-Phosphohydrolase, EC 3.1.3.7
   H2O + 3-phosphoadenylylsulfate => Phosphate + APS  (cytosol)
   Genes: cjk:jk0444

5. thiosulfate:6-decylubiquinone oxidoreductase, EC 1.8.5.2
   Decylubiquinone + 2 H2S2O3 <=> Decylubiquinol + Tetrathionate  (cytosol)
   Genes: plak:A1s21155_01840

6. rxn40040_c
   5 H2O + 8 Cytochrome c3+ + H2S2O3 <=> 2 Sulfate + 11 H+ + 8 Cytochrome c2+  (cytosol)